lgmncmodiMM904_NADcorrected_1127_MTHFDi (tlawrence3/Tasmanian-Devil): Phospholipid Biosynthesis
Organism: Saccharomyces cerevisiae S288C
10 reactions and 13 genes.
The model file names no subsystems; reactions are grouped by the subsystem or pathway that their identifiers have in BiGG, VMH, KEGG or MetaCyc, so a group may be only a fragment of its pathway.

- 1 2 Diacylglycerol yeast specific + CDPcholine → CMP + Phosphatidylcholine yeast specific in the cytosol. Diacylglycerol cholinephosphotransferase  yeast specific, encoded by CPT1 [YNL130C] or EPT1 [YHR123W].
- Phosphatidate yeast specific → 1 2 Diacylglycerol yeast specific in the cytosol. Diacylglycerol pyrophosphate phosphatase  yeast specific, encoded by LPP1 [YDR503C] or DPP1 [YDR284C].
- CMP + Phosphatidate yeast specific ⇌ CDPdiacylglycerol yeast specific in the cytosol. CDP Diacylglycerol synthetase  yeast specific, encoded by CDS1 [YBR029C].
- CDPdiacylglycerol yeast specific + myo_Inositol → CMP + phosphatidyl 1D myo inositol yeast specific in the cytosol. Phosphatidylinositol synthase  yeast specific, encoded by PIS1 [YPR113W].
- diacylglycerol pyrophosphate yeast specific → Phosphatidate yeast specific in the cytosol. Lipid phosphate phosphatase  yeast specific, encoded by DPP1 [YDR284C] or LPP1 [YDR503C].
- Phosphatidate yeast specific → diacylglycerol pyrophosphate yeast specific in the cytosol. Phosphatidate kinase  yeast specific, no gene assigned.
- 1 Phosphatidyl D myo inositol 3 5 bisphosphate yeast specific → phosphatidyl 1D myo 3 inositol yeast specific in the cytosol. 1 phosphatidylinositol 3 5 bisphosphate 5 phosphatase  yeast specific, encoded by INP52 [YNL106C] or INP53 [YOR109W] or SAC1 [YKL212W].
- phosphatidyl 1D myo 3 inositol yeast specific → 1 Phosphatidyl D myo inositol 3 5 bisphosphate yeast specific in the cytosol. Phosphatidylinositol 3 phosphate 5 kinase  yeast specfic, encoded by FAB1 [YFR019W].
- 1 Phosphatidyl D myo inositol 4 5 bisphosphate yeast specific → phosphatidyl 1D myo 4 inositol yeast specific in the cytosol. 1 phosphatidylinositol 4 5 bisphosphate 5 phosphatase  yeast specific, encoded by INP52 [YNL106C] or INP53 [YOR109W] or INP54 [YOL065C] or INP51 [YIL002C].
- phosphatidyl 1D myo 4 inositol yeast specific → 1 Phosphatidyl D myo inositol 4 5 bisphosphate yeast specific in the cytosol. Phosphatidylinositol 4 phosphate 5 kinase  yeast specfic, encoded by MSS4 [YDR208W].

Genes: CPT1, EPT1, LPP1, DPP1, CDS1, INP52, INP53, SAC1, FAB1, INP54, INP51, MSS4, PIS1